UDP-N-acetylmuramoyl-pentapeptide biosynthesis III (meso-diaminopimelate containing) in an organism or community that the file does not name
Subsystem of agita_genomic (mishakula-group/Dechloromonas_agitata_GSM), a genome-scale metabolic model of an organism or community that the file does not name. It holds 7 reactions and 6 genes.

- Phosphoenolpyruvate-c0 + UDP-N-acetylglucosamine-c0 => Phosphate-c0 + UDP-N-acetylglucosamine enolpyruvate-c0 in the cytosol. Phosphoenolpyruvate:UDP-N-acetyl-D-glucosamine 1-carboxyvinyl-transferase (EC 2.5.1.7), encoded by NZ_KI912532_1_1772876_1774108.
- H+-c0 + NADPH-c0 + UDP-N-acetylglucosamine enolpyruvate-c0 => NADP-c0 + UDP-MurNAc-c0 in the cytosol. UDP-N-acetylmuramate:NADP+ oxidoreductase (EC 1.3.1.98, 1.1.1.158), encoded by NZ_KI912532_1_834036_835031.
- NAD-c0 + UDP-MurNAc-c0 => H+-c0 + NADH-c0 + UDP-N-acetylglucosamine enolpyruvate-c0 in the cytosol. UDP-N-acetylmuramate:NADP+ oxidoreductase (EC 1.3.1.98, 1.1.1.158), encoded by NZ_KI912532_1_834036_835031. Closed in the default model.
- ATP-c0 + L-Alanine-c0 + UDP-MurNAc-c0 => Phosphate-c0 + H+-c0 + ADP-c0 + UDP-N-acetylmuramoyl-L-alanine-c0 in the cytosol. UDP-N-acetylmuramate:L-alanine ligase (ADP-forming) (EC 6.3.2.8), encoded by NZ_KI912532_1_1689331_1690701.
- ATP-c0 + 2 D-Alanine-c0 => Phosphate-c0 + H+-c0 + ADP-c0 + Ala-Ala-c0 in the cytosol. D-alanine:D-alanine ligase (ADP-forming) (EC 6.3.2.4), encoded by NZ_KI912532_1_1690722_1691612.
- ATP-c0 + Ala-Ala-c0 + UDP-N-acetylmuramoyl-L-alanyl-D-gamma-glutamyl-meso-2-6-diaminopimelate => Phosphate-c0 + H+-c0 + ADP-c0 + UDP-N-acetylmuramoyl-L-alanyl-D-glutamyl-6-carboxy-L-lysyl-D-alanyl- D-alanine-c0 in the cytosol. UDP-N-acetylmuramoyl-L-alanyl-D-glutamyl-meso-2,6-diaminoheptanedioate:D-alanyl-D-alanine ligase(ADP-forming) (EC 6.3.2.10), encoded by NZ_KI912532_1_1683355_1684656.
- ATP-c0 + meso-2,6-Diaminopimelate-c0 + UDP-N-acetylmuramoyl-L-alanyl-D-glutamate-c0 => Phosphate-c0 + H+-c0 + ADP-c0 + UDP-N-acetylmuramoyl-L-alanyl-D-gamma-glutamyl-meso-2-6-diaminopimelate in the cytosol. UDP-N-acetylmuramoyl-L-alanyl-D-glutamate:(L)-meso-2,6-diaminoheptanedioate gamma-ligase (ADP-forming) (EC 6.3.2.13), encoded by NZ_KI912532_1_1681895_1683241.